One subsystem of Path2Models BMID000000142075, a genome-scale metabolic model of Mycoplasma wenyonii (strain Massachusetts): 5 reactions and 3 genes.
The model assigns no subsystems; reactions are grouped by the KEGG pathway of their KEGG reaction, so a group may be only a fragment of its pathway. Arrows are two-way because the pipeline did not curate directions.

reaction | equation | compartment | EC | gene rule | PMID
Hydrogen selenide:NADP+ oxidoreductase | 2 H(+) + 3 H2O + 3 NADP(+) + hydrogen selenide ⇌ 5 H(+) + selenous acid + 3 NADPH | intracellular | 1.8.1.2, 1.8.1.9 | WEN_02225 | -
Selenomethionine:tRNAMet ligase (AMP-forming) | diphosphate(3-) + AMP + Sem-tRNA(Met) ⇌ L-selenomethionine + ATP + tRNA(Met) | intracellular | 6.1.1.10 | WEN_03170 | -
L-selenocysteine selenide-lyase (L-alanine-forming) | H(+) + L-alanine zwitterion + an oxidized electron acceptor + hydrogen selenide ⇌ AH2 + L-selenocysteine zwitterion | intracellular | 4.4.1.16 | WEN_03195 | -
Se-methyl-L-selenocysteine methaneselenol-lyase (deaminating; pyruvate-forming) | H2O + Se-methyl-L-selenocysteine zwitterion ⇌ NH4(+) + pyruvate + methylselenol | intracellular | 4.4.1.16 | WEN_03195 | -
methaneselenol:NADP+ oxidoreductase | 2 H2O + 2 NADP(+) + methylselenol ⇌ 2 H(+) + Methylselenic acid + 2 NADPH | intracellular | 1.8.1.9 | WEN_02225 | -

Genes: WEN_02225, WEN_03170, WEN_03195

Subsystem: Selenocompound metabolism